Cardiolipin Biosynthesis CL(i-12:0/i-16:0/i-24:0/a-17:0) (SMP0052663, PW053571)

Organism: Homo sapiens
Category: Disease

Summary
Cardiolipin (CL) is an important component of the inner mitochondrial membrane where it constitutes about 20% of the total lipid composition. It is essential for the optimal function of numerous enzymes that are involved in mitochondrial energy metabolism. (Wikipedia) Cardiolipin biosynthesis occurs mainly in the mitochondria, but there also exists an alternative synthesis route for CDP-diacylglycerol that takes place in the endoplasmic reticulum. This second route may supplement this pathway. All membrane-localized enzymes are coloured dark green in the image. First, dihydroxyacetone phosphate (or glycerone phosphate) from glycolysis is used by the cytosolic enzyme glycerol-3-phosphate dehydrogenase [NAD(+)] to synthesize sn-glycerol 3-phosphate. Second, the mitochondrial outer membrane enzyme glycerol-3-phosphate acyltransferase esterifies an acyl-group to the sn-1 position of sn-glycerol 3-phosphate to form 1-acyl-sn-glycerol 3-phosphate (lysophosphatidic acid or LPA). Third, the enzyme 1-acyl-sn-glycerol-3-phosphate acyltransferase converts LPA into phosphatidic acid (PA or 1,2-diacyl-sn-glycerol 3-phosphate) by esterifying an acyl-group to the sn-2 position of the glycerol backbone. PA is then transferred to the inner mitochondrial membrane to continue cardiolipin synthesis. Fourth, magnesium-dependent phosphatidate cytidylyltransferase catalyzes the conversion of PA into CDP-diacylglycerol. Fifth, CDP-diacylglycerol--glycerol-3-phosphate 3-phosphatidyltransferase synthesizes phosphatidylglycerophosphate (PGP). Sixth, phosphatidylglycerophosphatase and protein-tyrosine phosphatase dephosphorylates PGP to form phosphatidylglycerol (PG). Last, cardiolipin synthase catalyzes the synthesis of cardiolipin by transferring a phosphatidyl group from a second CDP-diacylglycerol to PG. It requires a divalent metal cation cofactor. Newly synthesized cardiolipins undergo remodeling, a process carried out by the enzyme tafazzin. A mutated tafazzin gene disrupts this post-synthetic remodeling and causes Barth syndrome (BTHS), an X-linked human disease (PMID: 16973164). BTHS patients seem to lack acyl specificity and consequently, many potential cardiolipin species can exist (PMID: 16226238).

Proteins
Phosphatidate cytidylyltransferase 2 (CDS2, O95674); Cardiolipin synthase (CRLS1, Q9UJA2); CDP-diacylglycerol--glycerol-3-phosphate 3-phosphatidyltransferase, mitochondrial (PGS1, Q32NB8); Glycerol-3-phosphate acyltransferase 1, mitochondrial (GPAM, Q9HCL2); Glycerol-3-phosphate dehydrogenase [NAD(+)], cytoplasmic (GPD1, P21695); Phosphatidylglycerophosphatase and protein-tyrosine phosphatase 1 (PTPMT1, Q8WUK0); 1-acyl-sn-glycerol-3-phosphate acyltransferase epsilon (AGPAT5, Q9NUQ2)

Metabolites
CDP-DG(i-12:0/i-16:0); CDP-DG(i-24:0/a-17:0); CL(i-12:0/i-16:0/i-24:0/a-17:0); Coenzyme A; Cytidine monophosphate; Cytidine triphosphate; Dihydroxyacetone phosphate; Glycerol 3-phosphate; Hydrogen Ion; Isododecanoyl-CoA; Isohexadecanoyl-CoA; LPA(i-12:0/0:0); NAD; NADH; PA(i-12:0/i-16:0); PG(i-12:0/i-16:0); PGP(i-12:0/i-16:0); Phosphate; Pyrophosphate; Water

Reactions and transport
1. NADH + Dihydroxyacetone phosphate + Hydrogen Ion => NAD + Glycerol 3-phosphate; catalysed by Glycerol-3-phosphate dehydrogenase [NAD(+)], cytoplasmic (GPD1)
2. Isododecanoyl-CoA + Glycerol 3-phosphate => Coenzyme A + LPA(i-12:0/0:0); catalysed by Glycerol-3-phosphate acyltransferase 1, mitochondrial (GPAM)
3. LPA(i-12:0/0:0) + Isohexadecanoyl-CoA => Coenzyme A + PA(i-12:0/i-16:0); catalysed by 1-acyl-sn-glycerol-3-phosphate acyltransferase epsilon (AGPAT5)
4. Cytidine triphosphate + PA(i-12:0/i-16:0) => CDP-DG(i-12:0/i-16:0) + Pyrophosphate; catalysed by Phosphatidate cytidylyltransferase 2 (CDS2); EC 2.7.7.41
5. CDP-DG(i-12:0/i-16:0) + Glycerol 3-phosphate => Cytidine monophosphate + PGP(i-12:0/i-16:0); catalysed by CDP-diacylglycerol--glycerol-3-phosphate 3-phosphatidyltransferase, mitochondrial (PGS1); EC 2.7.8.5
6. Water + PGP(i-12:0/i-16:0) => PG(i-12:0/i-16:0) + Phosphate; catalysed by Phosphatidylglycerophosphatase and protein-tyrosine phosphatase 1 (PTPMT1)
7. CDP-DG(i-24:0/a-17:0) + PG(i-12:0/i-16:0) => CL(i-12:0/i-16:0/i-24:0/a-17:0) + Cytidine monophosphate; catalysed by Cardiolipin synthase (CRLS1)

Linked pathways
Glycolysis via Dihydroxyacetone phosphate

References
PMID 16678169, PMID 21173190, PMID 22409430, PMID 18238778, PMID 16460752, PMID 24549054, PMID 7772607, PMID 14702039, PMID 17974005